One subsystem of AGORA2 Escherichia coli C844 97, a genome-scale metabolic model of Escherichia coli C844 97, version 2.01: 4 reactions and 2 genes.

reaction | equation | compartment | EC | gene rule | PMID
Coniferyl aldehyde:NADP oxidoreductase | Coniferaldehyde + H2O + NADP+ <=> Ferulate + 2 H+ + NADPH | cytosol | - | WP_000173201.1 or ECC84497_RS06110 | -
Coniferyl aldehyde:NAD oxidoreductase | Coniferaldehyde + H2O + NAD+ <=> Ferulate + 2 H+ + NADH | cytosol | - | WP_000173201.1 or ECC84497_RS06110 | -
sinapoyl aldehyde:NADP oxidoreductase | H2O + NADP+ + Sinapaldehyde <=> 2 H+ + NADPH + Sinapate | cytosol | - | ECC84497_RS06110 or WP_000173201.1 | -
sinapoyl aldehyde:NAD oxidoreductase | H2O + NAD+ + Sinapaldehyde <=> 2 H+ + NADH + Sinapate | cytosol | - | ECC84497_RS06110 or WP_000173201.1 | -

Genes: WP_000173201.1, ECC84497_RS06110

Subsystem: Phenylpropanoid biosynthesis